Glycine, serine and threonine metabolism in Acetohalobium arabaticum (strain ATCC 49924 / DSM 5501 / Z-7288)
Subsystem of Path2Models BMID000000140418, a genome-scale metabolic model of Acetohalobium arabaticum (strain ATCC 49924 / DSM 5501 / Z-7288). It holds 23 reactions and 38 genes.
The model assigns no subsystems; reactions are grouped by the KEGG pathway of their KEGG reaction, so a group may be only a fragment of its pathway. Arrows are two-way because the pipeline did not curate directions.

reaction | equation | compartment | EC | gene rule | PMID
ATP:L-aspartate 4-phosphotransferase | ATP + L-aspartate(1-) ⇌ 4-phosphonato-L-aspartic acid(2-) + ADP | intracellular | 2.7.2.4 | Acear_1070 or Acear_1576 or MetaCyc_GHPK_1137_MONOMER or MetaCyc_GHPK_1658_MONOMER | -
L-Aspartate-4-semialdehyde:NADP+ oxidoreductase (phosphorylating) | H(+) + 4-phosphonato-L-aspartic acid(2-) + NADPH ⇌ L-aspartate 4-semialdehyde + NADP(+) + phosphate | intracellular | 1.2.1.11 | Acear_1577 or MetaCyc_GHPK_1659_MONOMER | -
L-Homoserine:NAD+ oxidoreductase | H(+) + NADH(2-) + L-aspartate 4-semialdehyde ⇌ L-homoserine zwitterion + NAD(+) | intracellular | 1.1.1.3 | Acear_1069 | -
ATP:L-homoserine O-phosphotransferase | H(+) + O-phosphonato-L-homoserine(2-) + ADP ⇌ ATP + L-homoserine zwitterion | intracellular | 2.7.1.39 | Acear_1071 or MetaCyc_GHPK_1138_MONOMER | -
L-homoserine:NADP+ oxidoreductase | H(+) + L-aspartate 4-semialdehyde + NADPH ⇌ L-homoserine zwitterion + NADP(+) | intracellular | 1.1.1.3 | Acear_1069 or MetaCyc_GHPK_1136_MONOMER | -
3-Phospho-D-glycerate:NAD+ 2-oxidoreductase | H(+) + NADH(2-) + 3-phospho-hydroxypyruvate ⇌ 3-phospho-D-glycerate + NAD(+) | intracellular | 1.1.1.95 | Acear_0027 or MetaCyc_GHPK_32_MONOMER or MetaCyc_GHPK_1917_MONOMER | -
2-Phospho-D-glycerate 2,3-phosphomutase | 3-phospho-D-glycerate ⇌ 2-phospho-D-glycerate | intracellular | 5.4.2.1, 5.4.2.4 | Acear_0325 or MetaCyc_GHPK_352_MONOMER | -
ATP:(R)-glycerate 3-phosphotransferase | H(+) + 3-phospho-D-glycerate + ADP ⇌ D-glycerate + ATP | intracellular | 2.7.1.31 | Acear_0799 or MetaCyc_GHPK_865_MONOMER | -
dihydrolipoylprotein:NAD+ oxidoreductase | H(+) + NADH(2-) + lipoylprotein ⇌ dihydrolipoylprotein + NAD(+) | intracellular | 1.8.1.4 | Acear_0640 | -
S-aminomethyldihydrolipoylprotein:(6S)-tetrahydrofolate aminomethyltransferase (ammonia-forming) | NH4(+) + dihydrolipoylprotein + (6R)-5,10-methylenetetrahydrofolate ⇌ (6S)-5,6,7,8-tetrahydrofolate + S(8)-aminomethyldihydrolipoylprotein | intracellular | 2.1.2.10 | Acear_2230 | -
5,10-Methylenetetrahydrofolate:glycine hydroxymethyltransferase | (6R)-5,10-methylenetetrahydrofolate + H2O + glycine ⇌ L-serine + (6S)-5,6,7,8-tetrahydrofolate | intracellular | 2.1.2.1 | Acear_2230 or MetaCyc_GHPK_2313_MONOMER | -
L-serine ammonia-lyase | NH4(+) + pyruvate ⇌ L-serine | intracellular | 4.2.1.13, 4.3.1.15, 4.3.1.17, 4.3.1.19 | Acear_1196 or Acear_1197 or MetaCyc_GHPK_1263_MONOMER or MetaCyc_GHPK_1264_MONOMER | -
L-serine hydro-lyase [adding 1-C-(indol-3-yl)glycerol 3-phosphate; L-tryptophan and glyceraldehyde-3-phosphate-forming] | H2O + D-glyceraldehyde 3-phosphate + L-tryptophan zwitterion ⇌ L-serine + (1S,2R)-1-C-(indol-3-yl)glycerol 3-phosphate(2-) | intracellular | 4.2.1.20 | Acear_1865 or Acear_1866 or MetaCyc_GHPK_1947_MONOMER or MetaCyc_GHPK_1948_MONOMER | -
L-Serine:glyoxylate aminotransferase | L-serine + glyoxylate ⇌ glycine + 3-hydroxypyruvate | intracellular | 2.6.1.45 | Acear_2230 | -
sarcosine:oxygen oxidoreductase (demethylating) | H2O + sarcosine + dioxygen ⇌ hydrogen peroxide + glycine + formaldehyde | intracellular | 1.5.3.1 | - | -
O-phospho-L-serine phosphohydrolase | H2O + O-phospho-L-serine ⇌ L-serine + phosphate | intracellular | 3.1.3.2, 3.1.3.26, 3.1.3.3, 3.1.3.8 | - | -
L-threonine:NAD+ oxidoreductase | 2 H(+) + NADH(2-) + L-2-amino-3-oxobutanoate ⇌ L-threonine zwitterion + NAD(+) | intracellular | 1.1.1.103 | MetaCyc_GHPK_1019_MONOMER | -
O-phospho-L-homoserine phosphate-lyase (adding water;L-threonine-forming) | O-phosphonato-L-homoserine(2-) + H2O ⇌ L-threonine zwitterion + phosphate | intracellular | 4.2.3.1, 4.2.99.2 | Acear_1104 or MetaCyc_GHPK_1171_MONOMER | -
L-threonine ammonia-lyase (2-oxobutanoate-forming) | NH4(+) + 2-oxobutanoate ⇌ L-threonine zwitterion | intracellular | 4.3.1.19 | - | -
Trimethylaminoacetate:L-homosysteine S-methyltransferase | homocysteine zwitterion + betaine ⇌ N,N-dimethylglycine zwitterion + L-methionine zwitterion | intracellular | 2.1.1.5 | Acear_0445 or Acear_1056 or Acear_1072 or Acear_1220 or Acear_1271 | -
aminoacetone:oxygen oxidoreductase(deaminating) | NH4(+) + hydrogen peroxide + methylglyoxal ⇌ ammonioacetone + H2O + dioxygen | intracellular | 1.4.3.21, 1.4.3.4 | - | -
Creatine amidinohydrolase | H2O + creatine zwitterion ⇌ urea + sarcosine | intracellular | 3.5.3.3 | MetaCyc_GHPK_1836_MONOMER | -
3-Phosphoserine:2-oxoglutarate aminotransferase | 2-oxoglutarate + O-phospho-L-serine ⇌ 3-phospho-hydroxypyruvate + L-glutamate | intracellular | 2.6.1.52 | MetaCyc_GHPK_31_MONOMER | -

Genes: Acear_0325, MetaCyc_GHPK_352_MONOMER, Acear_0799, MetaCyc_GHPK_865_MONOMER, Acear_0027, MetaCyc_GHPK_32_MONOMER, MetaCyc_GHPK_1917_MONOMER, Acear_1070, Acear_1576, MetaCyc_GHPK_1137_MONOMER, MetaCyc_GHPK_1658_MONOMER, Acear_2230, MetaCyc_GHPK_2313_MONOMER, Acear_1104, MetaCyc_GHPK_1171_MONOMER, Acear_1577, MetaCyc_GHPK_1659_MONOMER, Acear_1196, Acear_1197, MetaCyc_GHPK_1263_MONOMER, MetaCyc_GHPK_1264_MONOMER, Acear_1071, MetaCyc_GHPK_1138_MONOMER, Acear_1069, MetaCyc_GHPK_1136_MONOMER, Acear_0640, Acear_1865, Acear_1866, MetaCyc_GHPK_1947_MONOMER, MetaCyc_GHPK_1948_MONOMER, Acear_0445, Acear_1056, Acear_1072, Acear_1220, Acear_1271, MetaCyc_GHPK_1019_MONOMER, MetaCyc_GHPK_1836_MONOMER, MetaCyc_GHPK_31_MONOMER